One subsystem of The Consensus Genome-Scale Metabolic Model of Yeast (hongzhonglu/digital_cell_course), a genome-scale metabolic model of Saccharomyces cerevisiae S288C: 16 reactions and 25 genes.

1. hydrogen peroxide reductase (thioredoxin), EC 1.11.1.15
   H+ + hydrogen peroxide + TRX1 -> 2 H2O + TRX1 disulphide  (peroxisome)
   Genes: (TRX2 [YGR209C] and AHP1 [YLR109W]) or (TRX1 [YLR043C] and AHP1 [YLR109W])
   Evidence: PMID 14640681
   Note: MetaNetX ID curated (PR #220) | model.S(608,437) curated (PR #222)

2. thioredoxin, EC 1.11.1.15
   H+ + hydrogen peroxide + TRX1 -> 2 H2O + TRX1 disulphide  (nucleus)
   Genes: (TRX2 [YGR209C] and DOT5 [YIL010W]) or (DOT5 [YIL010W] and TRX1 [YLR043C])
   Evidence: PMID 12730197
   Note: MetaNetX ID curated (PR #220) | model.S(607,795) curated (PR #222)

3. thioredoxin reductase (NADPH), EC 1.8.1.9
   NADPH + TRX1 disulphide -> NADP(+) + TRX1  (cytoplasm)
   Genes: (TRR1 [YDR353W] and TRX2 [YGR209C]) or (TRR1 [YDR353W] and TRX1 [YLR043C]) or TRR1 [YDR353W]
   Note: alternative MetaNetX ID MNXR137353 (PR #220) | model.S(601,796) curated (PR #222)

4. Glutathione S-transferase omega-like 2 (EC 2.5.1.18) (Extracellular mutant protein 4) (Glutathione-dependent dehydroascorbate reductase) (EC 1.8.5.1)
   RX + glutathione <-> HX + R-S-glutathione  (peroxisome)
   Genes: GTO1 [YGR154C]
   Note: added after new annotation (PR #142) | MetaNetX ID curated (PR #220)

5. Glutathione S-transferase omega-like 2 (EC 2.5.1.18) (Extracellular mutant protein 4) (Glutathione-dependent dehydroascorbate reductase) (EC 1.8.5.1)
   2 glutathione + dehydroascorbate <-> glutathione disulfide + ascorbate  (peroxisome)
   Genes: GTO1 [YGR154C]
   Note: added after new annotation (PR #142) | MetaNetX ID curated (PR #220)

6. Cys-Gly metallodipeptidase DUG1 (EC 3.4.13.-) (Deficient in utilization of glutathione protein 1) (GSH degradosomal complex subunit DUG1)
   H2O + R-S-Cysteinylglycine <-> L-glycine + S-Substituted L-cysteine  (cytoplasm)
   Genes: DUG1 [YFR044C]
   Note: added after new annotation (PR #142)

7. glutathione synthetase, EC 6.3.2.3
   ATP + L-gamma-glutamyl-L-cysteine + L-glycine -> ADP + glutathione + H+ + phosphate  (cytoplasm)
   Genes: GSH2 [YOL049W]

8. glutathione peridoxase, EC 1.11.1.15, 1.11.1.9
   2 glutathione + hydrogen peroxide -> glutathione disulfide + 2 H2O  (cytoplasm)
   Genes: URE2 [YNL229C] or GPX2 [YBR244W] or GRX1 [YCL035C] or GRX2 [YDR513W] or HYR1 [YIR037W] or GPX1 [YKL026C]
   Note: rxnDirection curated (PR #227)

9. glutathione oxidoreductase, EC 1.8.1.7
   glutathione disulfide + H+ + NADPH -> 2 glutathione + NADP(+)  (cytoplasm)
   Genes: (GRX1 [YCL035C] and GLR1 [YPL091W]) or (GRX3 [YDR098C] and GLR1 [YPL091W]) or (GRX2 [YDR513W] and GLR1 [YPL091W]) or (GRX4 [YER174C] and GLR1 [YPL091W])

10. Glutathione-specific gamma-glutamylcyclotransferase (Gamma-GCG) (EC 4.3.2.-)
   glutathione -> L-cysteinylglycine + 5-oxo-L-proline  (cytoplasm)
   Genes: GCG1 [YER163C]
   Note: added after new annotation (PR #142)

11. L-cysteinylglycine dipeptidase, EC 3.4.13.-
   H2O + L-cysteinylglycine <-> L-cysteine + L-glycine  (cytoplasm)
   Genes: DUG1 [YFR044C]
   Note: added after new annotation (PR #142)

12. gamma-glutamylcysteine synthetase, EC 6.3.2.2
   ATP + L-cysteine + L-glutamate -> ADP + H+ + L-gamma-glutamyl-L-cysteine + phosphate  (cytoplasm)
   Genes: GSH1 [YJL101C]

13. 5-oxo-L-proline amidohydrolase (ATP-hydrolysing), EC 3.5.2.9
   ATP + 2 H2O + 5-oxo-L-proline -> ADP + H+ + L-glutamate + phosphate  (cytoplasm)
   Genes: OXP1 [YKL215C]
   Note: added after new annotation (PR #142) | MetaNetX ID curated (PR #220)

14. S-adenosylmethioninamine:cadaverine 3-aminopropyltransferase, EC 2.5.1.16
   S-adenosylmethioninamine + cadaverine -> 5'-S-methyl-5'-thioadenosine + H+ + aminopropylcadaverine  (cytoplasm)
   Genes: SPE3 [YPR069C] or SPE4 [YLR146C]
   Note: New rxns from databases curation (PR #304)

15. hydrogen peroxide reductase (thioredoxin), EC 1.11.1.15
   H+ + hydrogen peroxide + TRX1 -> 2 H2O + TRX1 disulphide  (mitochondrion)
   Genes: PRX1 [YBL064C] and TRX3 [YCR083W]
   Evidence: PMID 10821871
   Note: MetaNetX ID curated (PR #220) | model.S(606,436) curated (PR #222)

16. thioredoxin reductase (NADPH), EC 1.8.1.7, 1.8.1.9
   NADPH + TRX1 disulphide -> NADP(+) + TRX1  (mitochondrion)
   Genes: (TRX3 [YCR083W] and TRR2 [YHR106W]) or (TRX3 [YCR083W] and GLR1 [YPL091W])
   Evidence: PMID 15701801
   Note: alternative MetaNetX ID MNXR137353 (PR #220) | model.S(606,797) curated (PR #222)

Genes: GSH1, GRX1, GLR1, GRX3, GRX2, GRX4, URE2, GPX2, HYR1, GPX1, GSH2, PRX1, TRX3, TRX2, AHP1, TRX1, DOT5, TRR1, TRR2, GCG1, OXP1, GTO1, DUG1, SPE3, SPE4

Subsystem: Glutathione metabolism